# De Novo Triacylglycerol Biosynthesis TG(20:1(11Z)/20:1(11Z)/20:3(8Z,11Z,14Z)) (SMP0034445, PW035347)

Organism: Homo sapiens
Category: Metabolite Pathway / Metabolic

## Steps
1. NADH + Dihydroxyacetone phosphate + Hydrogen Ion => NAD + Glycerol 3-phosphate; catalysed by Glycerol-3-phosphate dehydrogenase [NAD(+)], cytoplasmic (GPD1)
2. Gondoyl-CoA + Glycerol 3-phosphate => Coenzyme A + LPA(20:1(11Z)/0:0); catalysed by Glycerol-3-phosphate acyltransferase 1, mitochondrial (GPAM)
3. Gondoyl-CoA + LPA(20:1(11Z)/0:0) => Coenzyme A + PA(20:1(11Z)/20:1(11Z)); catalysed by 1-acyl-sn-glycerol-3-phosphate acyltransferase alpha (AGPAT1)
4. Water + PA(20:1(11Z)/20:1(11Z)) => Phosphate + DG(20:1(11Z)/20:1(11Z)/0:0); catalysed by Phosphatidate phosphatase LPIN1 (LPIN1)
5. Dihomo-gamma-Linolenoyl-CoA + DG(20:1(11Z)/20:1(11Z)/0:0) => Coenzyme A + TG(20:1(11Z)/20:1(11Z)/20:3(8Z,11Z,14Z)); catalysed by Diacylglycerol O-acyltransferase 1 (DGAT1)

## Linked pathways
Glycolysis via Dihydroxyacetone phosphate

## Proteins
Glycerol-3-phosphate acyltransferase 1, mitochondrial (GPAM, Q9HCL2); Glycerol-3-phosphate dehydrogenase [NAD(+)], cytoplasmic (GPD1, P21695); 1-acyl-sn-glycerol-3-phosphate acyltransferase alpha (AGPAT1, Q99943); Diacylglycerol O-acyltransferase 1 (DGAT1, O75907); Phosphatidate phosphatase LPIN1 (LPIN1, Q14693)

## Metabolites
Coenzyme A; DG(20:1(11Z)/20:1(11Z)/0:0); Dihomo-gamma-Linolenoyl-CoA; Dihydroxyacetone phosphate; Glycerol 3-phosphate; Gondoyl-CoA; Hydrogen Ion; LPA(20:1(11Z)/0:0); NAD; NADH; PA(20:1(11Z)/20:1(11Z)); Phosphate; TG(20:1(11Z)/20:1(11Z)/20:3(8Z,11Z,14Z)); Water

## Description
A triglyceride (TG, triacylglycerol, TAG, or triacylglyceride) is an ester derived from glycerol and three fatty acids. Triglycerides are the main constituents of body fat in humans and other animals, as well as vegetable fat. They are also present in the blood to enable the bidirectional transference of adipose fat and blood glucose from the liver, and are a major component of human skin oils. (Wikipedia) De novo biosynthesis of triglycerides is also known as the phosphatidic acid pathway, and it is mainly associated with the liver and adipose tissue. All membrane-localized enzymes are coloured dark green in the image. First, dihydroxyacetone phosphate (or glycerone phosphate) from glycolysis is used by the cytosolic enzyme glycerol-3-phosphate dehydrogenase [NAD(+)] to synthesize sn-glycerol 3-phosphate. Second, the mitochondrial outer membrane enzyme glycerol-3-phosphate acyltransferase esterifies an acyl-group to the sn-1 position of sn-glycerol 3-phosphate to form 1-acyl-sn-glycerol 3-phosphate (lysophosphatidic acid or LPA). The next three steps are localized to the endoplasmic reticulum membrane. The enzyme 1-acyl-sn-glycerol-3-phosphate acyltransferase converts LPA into phosphatidic acid (1,2-diacyl-sn-glycerol 3-phosphate) by esterifying an acyl-group to the sn-2 position of the glycerol backbone. Next, magnesium-dependent phosphatidate phosphatase catalyzes the conversion of phosphatidic acid into diacylglycerol. Last, the enzyme diacylglycerol O-acyltransferase synthesizes triacylglycerol from diacylglycerol and a fatty acyl-CoA.

## References
PMID 18238778, PMID 21873652, PMID 16214399, PMID 8944226, PMID 24549054, PMID 7772607, PMID 14702039, PMID 17974005